One subsystem of 1496.6004.PATRIC.KEGGprot.bhi (csbl/cdifficile_diet_interactions), a genome-scale metabolic model of an organism or community that the file does not name: 21 reactions and 31 genes.
The model file names no subsystems; reactions are grouped by the subsystem or pathway that their identifiers have in BiGG, VMH, KEGG or MetaCyc, so a group may be only a fragment of its pathway.
Gene identifiers with a prefix, such as cdf:CD630_15800, appear to be sequence matches in KEGG and can belong to other species.

1. Homoserine Dehydrogenase, EC 1.1.1.3
   L-Homoserine + NAD ⇌ L-Aspartate4-semialdehyde + NADH + H+  (cytosol)
   Genes: cdf:CD630_15800 or cdf:CD630_11660 or cfu:CFU_2457

2. Homoserine Dehydrogenase, EC 1.1.1.3
   NADP + L-Homoserine ⇌ NADPH + H+ + L-Aspartate4-semialdehyde  (cytosol)
   Genes: cdf:CD630_15800 or cdf:CD630_11660 or cfu:CFU_2457

3. Aspartate-Semialdehyde Dehydrogenase, EC 1.2.1.11
   NADPH + H+ + 4-Phospho-L-aspartate ⇌ NADP + Phosphate + L-Aspartate4-semialdehyde  (cytosol)
   Genes: cdf:CD630_32240 or kci:CKCE_0405

4. L-2,4-diaminobutyrate:2-oxoglutarate 4-aminotransferase, EC 2.6.1.-, 2.6.1.76
   L-Glutamate + L-Aspartate4-semialdehyde ⇌ L-2,4-Diaminobutyrate + 2-Oxoglutarate  (cytosol)
   Genes: pbh:AAW51_2718

5. Glycine Transaminase, EC 2.6.1.4, 2.6.1.44
   Glyoxalate + L-Glutamate ⇌ 2-Oxoglutarate + Glycine  (cytosol)
   Genes: cex:CSE_12940 or pcl:Pcal_1612

6. 5,10-Methylenetetrahydrofolate:glycine hydroxymethyltransferase, EC 2.1.2.1
   L-Serine + Tetrahydrofolate ⇌ H2O + Glycine + 5-10-Methylenetetrahydrofolate  (cytosol)
   Genes: cdf:CD630_27260 or cdf:CD630_28340

7. Rxn0-5234.M.Chlamyexp.L-Allo-Threonine, EC 4.1.2.48, 4.1.2.49, 4.1.2.5
   L-Allothreonine ⇌ Glycine + Acetaldehyde  (cytosol)
   Genes: cdc:CD196_2431

8. Threonine Aldolase, EC 4.1.2.5
   L-Threonine ⇌ Glycine + Acetaldehyde  (cytosol)
   Genes: cdc:CD196_2431

9. Serine--Glyoxylate Aminotransferase, EC 2.6.1.45
   Glyoxalate + L-Serine ⇌ Hydroxypyruvate + Glycine  (cytosol)
   Genes: cex:CSE_12940 or pcl:Pcal_1612

10. Serine--Pyruvate Aminotransferase, EC 2.6.1.51
   Pyruvate + L-Serine ⇌ L-Alanine + Hydroxypyruvate  (cytosol)
   Genes: cex:CSE_12940 or pcl:Pcal_1612

11. S-Aminomethyldihydrolipoylprotein:(6S)-Tetrahydrofolate Aminomethyltransferase (Ammonia-Forming), EC 2.1.2.10
   S-Aminomethyldihydrolipoylprotein + Tetrahydrofolate ⇌ Dihydrolipolprotein + NH3 + 5-10-Methylenetetrahydrofolate  (cytosol)
   Genes: dsl:Dacsa_3563

12. Aspartate Kinase, EC 2.7.2.4
   ATP + L-Aspartate ⇌ 4-Phospho-L-aspartate + ADP  (cytosol)
   Genes: cdf:CD630_13220 or cdf:CD630_20540

13. D-Serine Ammonia-Lyase, EC 4.3.1.18
   D-Serine → NH3 + Pyruvate  (cytosol)
   Genes: ppr:PBPRA1270

14. Phosphoglycerate Dehydrogenase, EC 1.1.1.95
   NAD + 3-Phosphoglycerate ⇌ 3-Phosphonooxypyruvate + NADH + H+  (cytosol)
   Genes: cdf:CD630_09950 or lku:APS55_04210

15. L-O-Phosphoserine phosphohydrolase, EC 3.1.3.3
   phosphoserine + H2O → Phosphate + L-Serine  (cytosol)
   Genes: fpl:Ferp_0598 or pdc:CDIF630_02014

16. L-Serine Ammonia-Lyase, EC 4.2.1.13, 4.3.1.17, 4.3.1.19
   L-Serine → NH3 + Pyruvate  (cytosol)
   Genes: cdf:CD630_25140 or cdf:CD630_32220

17. R09800, EC 3.5.4.44
   Ectoine + H2O ⇌ (2S)-2-acetamido-4-aminobutanoate  (cytosol)
   Genes: amt:Amet_1194 or bco:Bcell_3360 or keb:GXN75_13265

18. ATP:L-homoserine O-phosphotransferase, EC 2.7.1.39
   ATP + L-Homoserine → ADP + H+ + O-Phospho-L-homoserine  (cytosol)
   Genes: hsw:Hsw_PA0101 or cdf:CD630_21190

19. O-Phospho-L-homoserine phospho-lyase (adding water), EC 4.2.3.1, 4.2.99.2
   O-Phospho-L-homoserine + H2O → L-Threonine + Phosphate  (cytosol)
   Genes: cdf:CD630_21180 or bcg:BCG9842_B3356

20. L-Threonine:NAD+ oxidoreductase, EC 1.1.1.103
   NAD + L-Threonine ⇌ L-2-Amino-acetoacetate + NADH + H+  (cytosol)
   Genes: fek:C1H87_02770

21. Creatine amidinohydrolase, EC 3.5.3.3
   Creatine + H2O → Sarcosine + Urea  (cytosol)
   Genes: cfn:CFAL_02435 or apm:HIMB5_00002710

Genes: cdf:CD630_25140, cdf:CD630_32220, cdf:CD630_15800, cdf:CD630_11660, cfu:CFU_2457, cdf:CD630_21180, bcg:BCG9842_B3356, cdf:CD630_13220, cdf:CD630_20540, cdf:CD630_27260, cdf:CD630_28340, ppr:PBPRA1270, cdc:CD196_2431, cdf:CD630_09950, lku:APS55_04210, cex:CSE_12940, pcl:Pcal_1612, fpl:Ferp_0598, pdc:CDIF630_02014, amt:Amet_1194, bco:Bcell_3360, keb:GXN75_13265, hsw:Hsw_PA0101, cdf:CD630_21190, cdf:CD630_32240, kci:CKCE_0405, dsl:Dacsa_3563, cfn:CFAL_02435, apm:HIMB5_00002710, pbh:AAW51_2718, fek:C1H87_02770

Subsystem: Glycine, serine and threonine metabolism